fatty acid beta-oxidation II (peroxisome) in Bacillus tuaregi
Subsystem of 1816695.3 (emmamglass/ProbioticsAndWomensHealth), a genome-scale metabolic model of Bacillus tuaregi. It holds 3 reactions and 10 genes.
The model file names no subsystems; reactions are grouped by the subsystem or pathway that their identifiers have in BiGG, VMH, KEGG or MetaCyc, so a group may be only a fragment of its pathway.
The model names genes by KEGG entries, such as bko:CKF48_12110. These are probably homologs, not this organism's own genes.

1. Acyl-Coa Oxidase (rxn35693_c), EC 1.3.3.6
   Hexanoyl-CoA + O2 -> H2O2 + (2E)-Hexenoyl-CoA  (cytosol)
   Genes: bko:CKF48_12110 or bkw:BkAM31D_08460 or taf:THA_730 or eat:EAT1b_0815 or fnu:FN1424 or ctc:CTC_01387 or chy:CHY_1350 or bmet:BMMGA3_16165 or btk:BT9727_2327 or oih:OB1695

2. Acyl-Coa Oxidase (rxn35692_c), EC 1.3.3.6
   O2 + Myristoyl-CoA -> H2O2 + (2E)-Tetradecenoyl-CoA  (cytosol)
   Genes: bkw:BkAM31D_08460 or btk:BT9727_2327

3. Acyl-Coa Oxidase (rxn35691_c), EC 1.3.3.6
   O2 + Palmitoyl-CoA -> H2O2 + (2E)-Hexadecenoyl-CoA  (cytosol)
   Genes: bkw:BkAM31D_08460 or btk:BT9727_2327